B3R10 (sirno/niche_expansion_data): Pentose phosphate pathway
Organism: an organism or community that the file does not name
12 reactions and 15 genes.
The model file names no subsystems; reactions are grouped by the subsystem or pathway that their identifiers have in BiGG, VMH, KEGG or MetaCyc, so a group may be only a fragment of its pathway.

1. Sedoheptulose 1,7-bisphosphate D-glyceraldehyde-3-phosphate-lyase (FBA3), EC 4.1.2.13
   Sedoheptulose 1,7-bisphosphate <-> Dihydroxyacetone phosphate + D-Erythrose 4-phosphate  (cytosol)
   Genes: SEED_fig_6666666_304745_peg_2386

2. Transaldolase (TALA), EC 2.2.1.2
   Glyceraldehyde 3-phosphate + Sedoheptulose 7-phosphate <-> D-Erythrose 4-phosphate + D-Fructose 6-phosphate  (cytosol)
   Genes: SEED_fig_6666666_304745_peg_2155

3. Transketolase (TKT2), EC 2.2.1.1
   D-Erythrose 4-phosphate + D-Xylulose 5-phosphate <-> D-Fructose 6-phosphate + Glyceraldehyde 3-phosphate  (cytosol)
   Genes: SEED_fig_6666666_304745_peg_407

4. Transketolase (TKT1), EC 2.2.1.1
   Alpha-D-Ribose 5-phosphate + D-Xylulose 5-phosphate <-> Glyceraldehyde 3-phosphate + Sedoheptulose 7-phosphate  (cytosol)
   Genes: SEED_fig_6666666_304745_peg_407

5. Glucose 6-phosphate dehydrogenase (G6PDH2r), EC 1.1.1.49
   D-Glucose 6-phosphate + NADP+ <-> 6-phospho-D-glucono-1,5-lactone + H+ + NADPH  (cytosol)
   Genes: SEED_fig_6666666_304745_peg_2894

6. 6-phosphogluconolactonase (PGL), EC 3.1.1.31
   6-phospho-D-glucono-1,5-lactone + H2O -> 6-Phospho-D-gluconate + H+  (cytosol)
   Genes: SEED_fig_6666666_304745_peg_2895 or SEED_fig_6666666_304745_peg_3227

7. 6-phosphogluconate dehydratase (EDD), EC 4.2.1.12
   6-Phospho-D-gluconate -> 2-Dehydro-3-deoxy-D-gluconate 6-phosphate + H2O  (cytosol)
   Genes: SEED_fig_6666666_304745_peg_2896

8. 2-dehydro-3-deoxy-phosphogluconate aldolase (EDA), EC 4.1.2.55
   2-Dehydro-3-deoxy-D-gluconate 6-phosphate -> Glyceraldehyde 3-phosphate + Pyruvate  (cytosol)
   Genes: SEED_fig_6666666_304745_peg_2387 or SEED_fig_6666666_304745_peg_2898

9. Phosphogluconate dehydrogenase (GND), EC 1.1.1.44
   6-Phospho-D-gluconate + NADP+ -> CO2 + NADPH + D-Ribulose 5-phosphate  (cytosol)
   Genes: SEED_fig_6666666_304745_peg_2904 or SEED_fig_6666666_304745_peg_560

10. Ribulose 5-phosphate 3-epimerase (RPE), EC 5.1.3.1
   D-Ribulose 5-phosphate <-> D-Xylulose 5-phosphate  (cytosol)
   Genes: SEED_fig_6666666_304745_peg_2076

11. Ribose-5-phosphate isomerase (RPI), EC 5.3.1.6
   Alpha-D-Ribose 5-phosphate <-> D-Ribulose 5-phosphate  (cytosol)
   Genes: SEED_fig_6666666_304745_peg_3191 or SEED_fig_6666666_304745_peg_3251

12. Glucose 6 phosphate isomerase (G6PI), EC 5.3.1.9
   D-Glucose 6-phosphate <-> Beta D glucose 6 phosphate  (cytosol)
   Genes: SEED_fig_6666666_304745_peg_2154